Pathway: Fatty acid biosynthesis - Chitinophaga sp. XS-30
KEGG pathway chit00061
Organism: Chitinophaga sp. XS-30 (Prokaryotes > Bacteria > Bacteroidota > Chitinophaga)
Projected from a reference pathway through KEGG orthologs, so not all of it need apply to this organism.
Class: Metabolism > Lipid metabolism

Fatty acid biosynthesis, elongation (module M00083, complete in this genome)
(1) Acetyl-[acyl-carrier protein] + Malonyl-[acyl-carrier protein] => Acetoacetyl-[acp]. Acetyl-[acyl-carrier protein] + Malonyl-[acyl-carrier protein] <=> Acetoacetyl-[acp] + CO2 + Acyl-carrier protein (R04355, EC 2.3.1.179, 2.3.1.41). Catalysed by 3-oxoacyl-[acyl-carrier-protein] synthase I: FW415_11060, FW415_11090, FW415_11115; 3-oxoacyl-[acyl-carrier-protein] synthase II: fabF (FW415_00790), fabF (FW415_05875), FW415_08265, fabF (FW415_19255).
(2) Acetoacetyl-[acp] <=> (3R)-3-Hydroxybutanoyl-[acyl-carrier protein]. (3R)-3-Hydroxybutanoyl-[acyl-carrier protein] + NADP+ <=> Acetoacetyl-[acp] + NADPH + H+ (R04533, EC 1.1.1.100). Catalysed by 3-oxoacyl-[acyl-carrier protein] reductase: FW415_01175, FW415_02695, fabG (FW415_04815), FW415_07600, fabG (FW415_11055), FW415_16720, FW415_16725, FW415_21125.
(3) (3R)-3-Hydroxybutanoyl-[acyl-carrier protein] <=> But-2-enoyl-[acyl-carrier protein]. (3R)-3-Hydroxybutanoyl-[acyl-carrier protein] <=> But-2-enoyl-[acyl-carrier protein] + H2O (R04428, EC 4.2.1.59). Catalysed by 3-hydroxyacyl-[acyl-carrier-protein] dehydratase: FW415_11140; UDP-3-O-[3-hydroxymyristoyl] N-acetylglucosamine deacetylase / 3-hydroxyacyl-[acyl-carrier-protein] dehydratase: FW415_06825.
(4) But-2-enoyl-[acyl-carrier protein] <=> Butyryl-[acp]. Butyryl-[acp] + NAD+ <=> But-2-enoyl-[acyl-carrier protein] + NADH + H+ (R04429, EC 1.3.1.9). Catalysed by enoyl-[acyl-carrier protein] reductase I: FW415_23425; enoyl-[acyl-carrier protein] reductase II: FW415_24845. Alternatively: Butyryl-[acp] + NADP+ <=> But-2-enoyl-[acyl-carrier protein] + NADPH + H+ (R04430, EC 1.3.1.10). Catalysed by enoyl-[acyl-carrier protein] reductase I: FW415_23425.
(5) Butyryl-[acp] + Malonyl-[acyl-carrier protein] => 3-Oxohexanoyl-[acp]. Butyryl-[acp] + Malonyl-[acyl-carrier protein] <=> 3-Oxohexanoyl-[acp] + CO2 + Acyl-carrier protein (R04952, EC 2.3.1.179, 2.3.1.41). Catalysed by 3-oxoacyl-[acyl-carrier-protein] synthase I: FW415_11060, FW415_11090, FW415_11115; 3-oxoacyl-[acyl-carrier-protein] synthase II: fabF, FW415_08265.
(6) 3-Oxohexanoyl-[acp] <=> (3R)-3-Hydroxyhexanoyl-[acyl-carrier protein]. (3R)-3-Hydroxyhexanoyl-[acyl-carrier protein] + NADP+ <=> 3-Oxohexanoyl-[acp] + NADPH + H+ (R04953, EC 1.1.1.100). Catalysed by 3-oxoacyl-[acyl-carrier protein] reductase: FW415_01175, FW415_02695, fabG, FW415_07600, FW415_16720, FW415_16725, FW415_21125.
(7) (3R)-3-Hydroxyhexanoyl-[acyl-carrier protein] <=> trans-Hex-2-enoyl-[acp]. (3R)-3-Hydroxyhexanoyl-[acyl-carrier protein] <=> trans-Hex-2-enoyl-[acp] + H2O (R04954, EC 4.2.1.59). Catalysed by 3-hydroxyacyl-[acyl-carrier-protein] dehydratase: FW415_11140; UDP-3-O-[3-hydroxymyristoyl] N-acetylglucosamine deacetylase / 3-hydroxyacyl-[acyl-carrier-protein] dehydratase: FW415_06825.
(8) trans-Hex-2-enoyl-[acp] <=> Hexanoyl-[acp]. Hexanoyl-[acp] + NAD+ <=> trans-Hex-2-enoyl-[acp] + NADH + H+ (R04955, EC 1.3.1.9). Catalysed by enoyl-[acyl-carrier protein] reductase I: FW415_23425; enoyl-[acyl-carrier protein] reductase II: FW415_24845. Alternatively: Hexanoyl-[acp] + NADP+ <=> trans-Hex-2-enoyl-[acp] + NADPH + H+ (R04956, EC 1.3.1.10). Catalysed by enoyl-[acyl-carrier protein] reductase I: FW415_23425.
(9) Hexanoyl-[acp] + Malonyl-[acyl-carrier protein] => 3-Oxooctanoyl-[acp]. Hexanoyl-[acp] + Malonyl-[acyl-carrier protein] <=> 3-Oxooctanoyl-[acp] + CO2 + Acyl-carrier protein (R04957, EC 2.3.1.179, 2.3.1.41). Catalysed by 3-oxoacyl-[acyl-carrier-protein] synthase I: FW415_11060, FW415_11090, FW415_11115; 3-oxoacyl-[acyl-carrier-protein] synthase II: fabF, FW415_08265.
(10) 3-Oxooctanoyl-[acp] <=> (3R)-3-Hydroxyoctanoyl-[acyl-carrier protein]. (3R)-3-Hydroxyoctanoyl-[acyl-carrier protein] + NADP+ <=> 3-Oxooctanoyl-[acp] + NADPH + H+ (R04536, EC 1.1.1.100). Catalysed by 3-oxoacyl-[acyl-carrier protein] reductase: FW415_01175, FW415_02695, fabG, FW415_07600, FW415_16720, FW415_16725, FW415_21125.
(11) (3R)-3-Hydroxyoctanoyl-[acyl-carrier protein] <=> trans-Oct-2-enoyl-[acp]. (3R)-3-Hydroxyoctanoyl-[acyl-carrier protein] <=> trans-Oct-2-enoyl-[acp] + H2O (R04537, EC 4.2.1.59). Catalysed by 3-hydroxyacyl-[acyl-carrier-protein] dehydratase: FW415_11140; UDP-3-O-[3-hydroxymyristoyl] N-acetylglucosamine deacetylase / 3-hydroxyacyl-[acyl-carrier-protein] dehydratase: FW415_06825.
(12) trans-Oct-2-enoyl-[acp] <=> Octanoyl-[acp]. Octanoyl-[acp] + NAD+ <=> trans-Oct-2-enoyl-[acp] + NADH + H+ (R04958, EC 1.3.1.9). Catalysed by enoyl-[acyl-carrier protein] reductase I: FW415_23425; enoyl-[acyl-carrier protein] reductase II: FW415_24845. Alternatively: Octanoyl-[acp] + NADP+ <=> trans-Oct-2-enoyl-[acp] + NADPH + H+ (R04959, EC 1.3.1.10). Catalysed by enoyl-[acyl-carrier protein] reductase I: FW415_23425.
(13) Octanoyl-[acp] + Malonyl-[acyl-carrier protein] => 3-Oxodecanoyl-[acp]. Octanoyl-[acp] + Malonyl-[acyl-carrier protein] <=> 3-Oxodecanoyl-[acp] + CO2 + Acyl-carrier protein (R04960, EC 2.3.1.179, 2.3.1.41). Catalysed by 3-oxoacyl-[acyl-carrier-protein] synthase I: FW415_11060, FW415_11090, FW415_11115; 3-oxoacyl-[acyl-carrier-protein] synthase II: fabF, FW415_08265.
(14) 3-Oxodecanoyl-[acp] <=> (3R)-3-Hydroxydecanoyl-[acyl-carrier protein]. (3R)-3-Hydroxydecanoyl-[acyl-carrier protein] + NADP+ <=> 3-Oxodecanoyl-[acp] + NADPH (R04534, EC 1.1.1.100). Catalysed by 3-oxoacyl-[acyl-carrier protein] reductase: FW415_01175, FW415_02695, fabG, FW415_07600, FW415_16720, FW415_16725, FW415_21125.
(15) (3R)-3-Hydroxydecanoyl-[acyl-carrier protein] <=> trans-Dec-2-enoyl-[acp]. (3R)-3-Hydroxydecanoyl-[acyl-carrier protein] <=> trans-Dec-2-enoyl-[acp] + H2O (R04535, EC 4.2.1.59). Catalysed by 3-hydroxyacyl-[acyl-carrier-protein] dehydratase: FW415_11140; UDP-3-O-[3-hydroxymyristoyl] N-acetylglucosamine deacetylase / 3-hydroxyacyl-[acyl-carrier-protein] dehydratase: FW415_06825.
(16) trans-Dec-2-enoyl-[acp] <=> Decanoyl-[acp]. Decanoyl-[acp] + NAD+ <=> trans-Dec-2-enoyl-[acp] + NADH + H+ (R04961, EC 1.3.1.9). Catalysed by enoyl-[acyl-carrier protein] reductase I: FW415_23425; enoyl-[acyl-carrier protein] reductase II: FW415_24845. Alternatively: Decanoyl-[acp] + NADP+ <=> trans-Dec-2-enoyl-[acp] + NADPH + H+ (R04962, EC 1.3.1.10). Catalysed by enoyl-[acyl-carrier protein] reductase I: FW415_23425.
(17) Decanoyl-[acp] + Malonyl-[acyl-carrier protein] => 3-Oxododecanoyl-[acp]. Decanoyl-[acp] + Malonyl-[acyl-carrier protein] <=> 3-Oxododecanoyl-[acp] + CO2 + Acyl-carrier protein (R04963, EC 2.3.1.179, 2.3.1.41). Catalysed by 3-oxoacyl-[acyl-carrier-protein] synthase I: FW415_11060, FW415_11090, FW415_11115; 3-oxoacyl-[acyl-carrier-protein] synthase II: fabF, FW415_08265.
(18) 3-Oxododecanoyl-[acp] <=> (3R)-3-Hydroxydodecanoyl-[acyl-carrier protein]. (3R)-3-Hydroxydodecanoyl-[acyl-carrier protein] + NADP+ <=> 3-Oxododecanoyl-[acp] + NADPH + H+ (R04964, EC 1.1.1.100). Catalysed by 3-oxoacyl-[acyl-carrier protein] reductase: FW415_01175, FW415_02695, fabG, FW415_07600, FW415_16720, FW415_16725, FW415_21125.
(19) (3R)-3-Hydroxydodecanoyl-[acyl-carrier protein] <=> trans-Dodec-2-enoyl-[acp]. (3R)-3-Hydroxydodecanoyl-[acyl-carrier protein] <=> trans-Dodec-2-enoyl-[acp] + H2O (R04965, EC 4.2.1.59). Catalysed by 3-hydroxyacyl-[acyl-carrier-protein] dehydratase: FW415_11140; UDP-3-O-[3-hydroxymyristoyl] N-acetylglucosamine deacetylase / 3-hydroxyacyl-[acyl-carrier-protein] dehydratase: FW415_06825.
(20) trans-Dodec-2-enoyl-[acp] <=> Dodecanoyl-[acyl-carrier protein]. Dodecanoyl-[acyl-carrier protein] + NAD+ <=> trans-Dodec-2-enoyl-[acp] + NADH + H+ (R04724, EC 1.3.1.9). Catalysed by enoyl-[acyl-carrier protein] reductase I: FW415_23425; enoyl-[acyl-carrier protein] reductase II: FW415_24845. Alternatively: Dodecanoyl-[acyl-carrier protein] + NADP+ <=> trans-Dodec-2-enoyl-[acp] + NADPH + H+ (R04725, EC 1.3.1.10). Catalysed by enoyl-[acyl-carrier protein] reductase I: FW415_23425.
(21) Dodecanoyl-[acyl-carrier protein] + Malonyl-[acyl-carrier protein] => 3-Oxotetradecanoyl-[acp]. Dodecanoyl-[acyl-carrier protein] + Malonyl-[acyl-carrier protein] <=> 3-Oxotetradecanoyl-[acp] + CO2 + Acyl-carrier protein (R04726, EC 2.3.1.179, 2.3.1.41). Catalysed by 3-oxoacyl-[acyl-carrier-protein] synthase I: FW415_11060, FW415_11090, FW415_11115; 3-oxoacyl-[acyl-carrier-protein] synthase II: fabF, FW415_08265.
(22) 3-Oxotetradecanoyl-[acp] <=> (3R)-3-Hydroxytetradecanoyl-[acyl-carrier protein]. (3R)-3-Hydroxytetradecanoyl-[acyl-carrier protein] + NADP+ <=> 3-Oxotetradecanoyl-[acp] + NADPH + H+ (R04566, EC 1.1.1.100). Catalysed by 3-oxoacyl-[acyl-carrier protein] reductase: FW415_01175, FW415_02695, fabG, FW415_07600, FW415_16720, FW415_16725, FW415_21125.
(23) (3R)-3-Hydroxytetradecanoyl-[acyl-carrier protein] <=> trans-Tetradec-2-enoyl-[acp]. (3R)-3-Hydroxytetradecanoyl-[acyl-carrier protein] <=> trans-Tetradec-2-enoyl-[acp] + H2O (R04568, EC 4.2.1.59). Catalysed by 3-hydroxyacyl-[acyl-carrier-protein] dehydratase: FW415_11140; UDP-3-O-[3-hydroxymyristoyl] N-acetylglucosamine deacetylase / 3-hydroxyacyl-[acyl-carrier-protein] dehydratase: FW415_06825.
(24) trans-Tetradec-2-enoyl-[acp] <=> Tetradecanoyl-[acp]. Tetradecanoyl-[acp] + NAD+ <=> trans-Tetradec-2-enoyl-[acp] + NADH + H+ (R04966, EC 1.3.1.9). Catalysed by enoyl-[acyl-carrier protein] reductase I: FW415_23425; enoyl-[acyl-carrier protein] reductase II: FW415_24845. Alternatively: Tetradecanoyl-[acp] + NADP+ <=> trans-Tetradec-2-enoyl-[acp] + NADPH + H+ (R04967, EC 1.3.1.10). Catalysed by enoyl-[acyl-carrier protein] reductase I: FW415_23425.
(25) Tetradecanoyl-[acp] + Malonyl-[acyl-carrier protein] => 3-Oxohexadecanoyl-[acp]. Tetradecanoyl-[acp] + Malonyl-[acyl-carrier protein] <=> 3-Oxohexadecanoyl-[acp] + CO2 + Acyl-carrier protein (R04968, EC 2.3.1.179, 2.3.1.41). Catalysed by 3-oxoacyl-[acyl-carrier-protein] synthase I: FW415_11060, FW415_11090, FW415_11115; 3-oxoacyl-[acyl-carrier-protein] synthase II: fabF, FW415_08265.
(26) 3-Oxohexadecanoyl-[acp] <=> (3R)-3-Hydroxypalmitoyl-[acyl-carrier protein]. (3R)-3-Hydroxypalmitoyl-[acyl-carrier protein] + NADP+ <=> 3-Oxohexadecanoyl-[acp] + NADPH + H+ (R04543, EC 1.1.1.100). Catalysed by 3-oxoacyl-[acyl-carrier protein] reductase: FW415_01175, FW415_02695, fabG, FW415_07600, FW415_16720, FW415_16725, FW415_21125.
(27) (3R)-3-Hydroxypalmitoyl-[acyl-carrier protein] <=> trans-Hexadec-2-enoyl-[acp]. (3R)-3-Hydroxypalmitoyl-[acyl-carrier protein] <=> trans-Hexadec-2-enoyl-[acp] + H2O (R04544, EC 4.2.1.59). Catalysed by 3-hydroxyacyl-[acyl-carrier-protein] dehydratase: FW415_11140; UDP-3-O-[3-hydroxymyristoyl] N-acetylglucosamine deacetylase / 3-hydroxyacyl-[acyl-carrier-protein] dehydratase: FW415_06825.
(28) trans-Hexadec-2-enoyl-[acp] <=> Hexadecanoyl-[acp]. Hexadecanoyl-[acp] + NAD+ <=> trans-Hexadec-2-enoyl-[acp] + NADH + H+ (R04969, EC 1.3.1.9). Catalysed by enoyl-[acyl-carrier protein] reductase I: FW415_23425; enoyl-[acyl-carrier protein] reductase II: FW415_24845. Alternatively: Hexadecanoyl-[acp] + NADP+ <=> trans-Hexadec-2-enoyl-[acp] + NADPH + H+ (R04970, EC 1.3.1.10). Catalysed by enoyl-[acyl-carrier protein] reductase I: FW415_23425.

Fatty acid biosynthesis, initiation (module M00082, complete in this genome)
(1) Acetyl-CoA <=> Malonyl-CoA. ATP + Acetyl-CoA + HCO3- <=> ADP + Orthophosphate + Malonyl-CoA (R00742, EC 6.4.1.2). Catalysed by acetyl-CoA carboxylase, biotin carboxylase subunit: accC (FW415_22410), accC (FW415_23325); acetyl-CoA carboxylase carboxyl transferase subunit alpha: FW415_08710; acetyl-CoA carboxylase carboxyl transferase subunit beta: FW415_17830; acetyl-CoA carboxylase biotin carboxyl carrier protein: accB (FW415_22415).
(2) Malonyl-CoA => Malonyl-[acyl-carrier protein]. Malonyl-CoA + Acyl-carrier protein <=> CoA + Malonyl-[acyl-carrier protein] (R01626, EC 2.3.1.39). Catalysed by [acyl-carrier-protein] S-malonyltransferase: fabD (FW415_23865).
(3) From the substrate of step 1: Acetyl-CoA => Acetyl-[acyl-carrier protein]. Reaction R01624. No gene is listed for this step.
(4) Acetyl-[acyl-carrier protein] + Malonyl-[acyl-carrier protein] => Acetoacetyl-[acp]. Reaction R04355 (FW415_11060, FW415_11090, FW415_11115, fabF, FW415_08265), as in step 1 of module M00083.
  Alternative to steps 3-4: Acetyl-CoA + Malonyl-[acyl-carrier protein] => Acetoacetyl-[acp]. Acetyl-CoA + Malonyl-[acyl-carrier protein] <=> Acetoacetyl-[acp] + CoA + CO2 (R10707, EC 2.3.1.180). Catalysed by 3-oxoacyl-[acyl-carrier-protein] synthase III: FW415_08235, FW415_18535, FW415_23835.

Further reactions
  Hexadecanoic acid => Palmitoyl-CoA. ATP + Hexadecanoic acid + CoA <=> AMP + Palmitoyl-CoA + Diphosphate (R01280, EC 6.2.1.3). Catalysed by long-chain-fatty-acid---CoA ligase: FW415_06960, FW415_18290.
  Acyl-[acyl-carrier protein] + Malonyl-[acyl-carrier protein] => 3-Oxoacyl-[acyl-carrier protein]. Acyl-[acyl-carrier protein] + Malonyl-[acyl-carrier protein] <=> 3-Oxoacyl-[acyl-carrier protein] + CO2 + Acyl-carrier protein (R02768, EC 2.3.1.179, 2.3.1.41). Catalysed by 3-oxoacyl-[acyl-carrier-protein] synthase I: FW415_11060, FW415_11090, FW415_11115; 3-oxoacyl-[acyl-carrier-protein] synthase II: fabF, FW415_08265.
  3-Oxoacyl-[acyl-carrier protein] <=> (3R)-3-Hydroxyacyl-[acyl-carrier protein]. (3R)-3-Hydroxyacyl-[acyl-carrier protein] + NADP+ <=> 3-Oxoacyl-[acyl-carrier protein] + NADPH + H+ (R02767, EC 1.1.1.100). Catalysed by 3-oxoacyl-[acyl-carrier protein] reductase: FW415_01175, FW415_02695, fabG, FW415_07600, FW415_16720, FW415_16725, FW415_21125.
  (3R)-3-Hydroxyacyl-[acyl-carrier protein] <=> trans-2,3-Dehydroacyl-[acyl-carrier protein]. (3R)-3-Hydroxyacyl-[acyl-carrier protein] <=> trans-2,3-Dehydroacyl-[acyl-carrier protein] + H2O (R10208, EC 4.2.1.59). Catalysed by 3-hydroxyacyl-[acyl-carrier-protein] dehydratase: FW415_11140; UDP-3-O-[3-hydroxymyristoyl] N-acetylglucosamine deacetylase / 3-hydroxyacyl-[acyl-carrier-protein] dehydratase: FW415_06825.
  trans-2,3-Dehydroacyl-[acyl-carrier protein] <=> Acyl-[acyl-carrier protein]. Acyl-[acyl-carrier protein] + NAD+ <=> trans-2,3-Dehydroacyl-[acyl-carrier protein] + NADH + H+ (R01403, EC 1.3.1.9). Catalysed by enoyl-[acyl-carrier protein] reductase I: FW415_23425; enoyl-[acyl-carrier protein] reductase II: FW415_24845.
  trans-2,3-Dehydroacyl-[acyl-carrier protein] <=> Acyl-[acyl-carrier protein]. Acyl-[acyl-carrier protein] + NADP+ <=> trans-2,3-Dehydroacyl-[acyl-carrier protein] + NADPH + H+ (R01404, EC 1.3.1.10). Catalysed by enoyl-[acyl-carrier protein] reductase I: FW415_23425.
  Hexadecanoyl-[acp] + Malonyl-[acyl-carrier protein] => 3-Oxostearoyl-[acp]. Hexadecanoyl-[acp] + Malonyl-[acyl-carrier protein] <=> 3-Oxostearoyl-[acp] + Acyl-carrier protein + CO2 (R07762, EC 2.3.1.179, 2.3.1.41). Catalysed by 3-oxoacyl-[acyl-carrier-protein] synthase I: FW415_11060, FW415_11090, FW415_11115; 3-oxoacyl-[acyl-carrier-protein] synthase II: fabF, FW415_08265.
  3-Oxostearoyl-[acp] <=> (3R)-3-Hydroxyoctadecanoyl-[acyl-carrier protein]. 3-Oxostearoyl-[acp] + NADPH + H+ <=> (3R)-3-Hydroxyoctadecanoyl-[acyl-carrier protein] + NADP+ (R07763, EC 1.1.1.100). Catalysed by 3-oxoacyl-[acyl-carrier protein] reductase: FW415_01175, FW415_02695, fabG, FW415_07600, FW415_16720, FW415_16725, FW415_21125.
  (3R)-3-Hydroxyoctadecanoyl-[acyl-carrier protein] <=> (2E)-Octadecenoyl-[acp]. (3R)-3-Hydroxyoctadecanoyl-[acyl-carrier protein] <=> (2E)-Octadecenoyl-[acp] + H2O (R07764, EC 2.3.1.-, 4.2.1.-). Catalysed by 3-hydroxyacyl-[acyl-carrier-protein] dehydratase: FW415_11140.
  (2E)-Octadecenoyl-[acp] <=> Octadecanoyl-[acyl-carrier protein]. (2E)-Octadecenoyl-[acp] + NADH + H+ <=> Octadecanoyl-[acyl-carrier protein] + NAD+ (R07765, EC 1.3.1.9). Catalysed by enoyl-[acyl-carrier protein] reductase I: FW415_23425; enoyl-[acyl-carrier protein] reductase II: FW415_24845.
  Long-chain fatty acid => Long-chain acyl-CoA. ATP + Long-chain fatty acid + CoA <=> AMP + Diphosphate + Long-chain acyl-CoA (R00390, EC 6.2.1.3). Catalysed by long-chain-fatty-acid---CoA ligase: FW415_06960, FW415_18290.

Other genes on the map
  FW415_05870: acyl carrier protein [K02078]
  FW415_08260: acyl carrier protein [K02078]
  FW415_11065: acyl carrier protein [K02078]
  FW415_11110: acyl carrier protein [K02078]

Compounds on the reference map, across all species
Acetyl-CoA; Malonyl-CoA; Palmitoyl-CoA; Acyl-[acyl-carrier protein]; Acyl-carrier protein; Hexadecanoic acid; Malonate; Long-chain fatty acid; 3-Oxoacyl-[acyl-carrier protein]; trans-2,3-Dehydroacyl-[acyl-carrier protein]; (9Z)-Octadecenoic acid; Oleoyl-[acyl-carrier protein]; Malonyl-[acyl-carrier protein]; (3R)-3-Hydroxyacyl-[acyl-carrier protein]; Octadecanoic acid; Decanoic acid; Dodecanoic acid; Long-chain acyl-CoA; Acetyl-[acyl-carrier protein]; Octadecanoyl-[acyl-carrier protein]; cis-Dec-3-enoyl-[acp]; But-2-enoyl-[acyl-carrier protein]; (3R)-3-Hydroxybutanoyl-[acyl-carrier protein]; (3R)-3-Hydroxydecanoyl-[acyl-carrier protein]; (3R)-3-Hydroxyoctanoyl-[acyl-carrier protein]; (3R)-3-Hydroxypalmitoyl-[acyl-carrier protein]; (3R)-3-Hydroxytetradecanoyl-[acyl-carrier protein]; Dodecanoyl-[acyl-carrier protein]; Acetoacetyl-[acp]; Butyryl-[acp]; 3-Oxohexanoyl-[acp]; (3R)-3-Hydroxyhexanoyl-[acyl-carrier protein]; trans-Hex-2-enoyl-[acp]; Hexanoyl-[acp]; 3-Oxooctanoyl-[acp]; trans-Oct-2-enoyl-[acp]; Octanoyl-[acp]; 3-Oxodecanoyl-[acp]; trans-Dec-2-enoyl-[acp]; Decanoyl-[acp]; 3-Oxododecanoyl-[acp]; (3R)-3-Hydroxydodecanoyl-[acyl-carrier protein]; trans-Dodec-2-enoyl-[acp]; 3-Oxotetradecanoyl-[acp]; trans-Tetradec-2-enoyl-[acp]; Tetradecanoyl-[acp]; 3-Oxohexadecanoyl-[acp]; trans-Hexadec-2-enoyl-[acp]; Hexadecanoyl-[acp]; Octanoic acid; Tetradecanoic acid; (9Z)-Hexadecenoic acid; 3-Oxostearoyl-[acp]; (3R)-3-Hydroxyoctadecanoyl-[acyl-carrier protein]; (2E)-Octadecenoyl-[acp]; Hexadecenoyl-[acyl-carrier protein]; Long-chain acyl-[acyl-carrier protein]; n-7 Unsaturated acyl-[acyl-carrier protein]

Modules complete in this genome
  beta-Oxidation, acyl-CoA synthesis (M00086)
  Fatty acid biosynthesis, initiation (M00082)
  Fatty acid biosynthesis, elongation (M00083)

Related pathways
  Citrate cycle (TCA cycle); Fatty acid degradation; Mycolic acid biosynthesis; beta-Alanine metabolism; Glycerolipid metabolism; Glycerophospholipid metabolism; Pyruvate metabolism; Lipoic acid metabolism
